iTH366_modified_tewari (Nexia23/Plasmodium_abs_FBA): AminoAcids GluMetabolism
Organism: an organism or community that the file does not name
14 reactions and 13 genes.

1. Carbamoyl-phosphate synthase (ammonia) (CBPSam), EC 6.3.4.16, 6.3.5.5
   2 ATP + Bicarbonate + Ammonium → 2 ADP + Carbamoyl-phosphate + 2 H + Phosphate  (cyto)
   Genes: PF13_0044

2. glutamate dehydrogenase (NADP+) (GLUDy_ap)
   L-Glutamate + H2O + Nicotinamide-adenine-dinucleotide-phosphate ⇌ 2-Oxoglutarate + H + Nicotinamide-adenine-dinucleotide-phosphate-reduced + Ammonium  (apico)
   Genes: PF14_0286

3. aspartate transaminase (ASPTA_mt)
   2-Oxoglutarate + L-Aspartate ⇌ L-Glutamate + Oxaloacetate  (mito)
   Genes: PFB0200c

4. Glutamine-tRNA ligase (GLNTRS), EC 6.1.1.18
   ATP + L-Glutamine + tRNA-Gln → AMP + L-Glutaminyl-tRNA-Gln + Diphosphate  (cyto)
   Genes: PF13_0170

5. glutamate synthase (NADH) (GLUSx), EC 1.4.1.14
   2-Oxoglutarate + L-Glutamine + H + Nicotinamide-adenine-dinucleotide-reduced → 2 L-Glutamate + Nicotinamide-adenine-dinucleotide  (cyto)
   Genes: PF14_0334

6. Glutamate-tRNA ligase (GLUTRS), EC 6.1.1, 6.1.1.17, 6.1.1.24
   ATP + L-Glutamate + tRNA-Glu → AMP + L-Glutamyl-tRNA-Glu + Diphosphate  (cyto)
   Genes: (MAL13P1_281) or (PF13_0170) or (PF13_0257)

7. Glutamate-ammonia ligase (GLNS), EC 6.3.1.2
   ATP + L-Glutamate + Ammonium → ADP + L-Glutamine + H + Phosphate  (cyto)
   Genes: PFI1110w

8. glutamine-fructose-6-phosphate transaminase (isomerizing) (GF6PTA), EC 2.6.1.16
   D-Fructose-6-phosphate + L-Glutamine → D-Glucosamine-6-phosphate + L-Glutamate  (cyto)
   Genes: PF10_0245

9. glutamate dehydrogenase (GLUDxi), EC 1.4.1.2, 1.4.1.3, 1.4.1.4
   L-Glutamate + H2O + Nicotinamide-adenine-dinucleotide → 2-Oxoglutarate + H + Nicotinamide-adenine-dinucleotide-reduced + Ammonium  (cyto)
   Genes: PF08_0132

10. glutamate dehydrogenase (NADP+) (GLUDy), EC 1.4.1.13, 1.4.1.3, 1.4.1.4
   L-Glutamate + H2O + Nicotinamide-adenine-dinucleotide-phosphate ⇌ 2-Oxoglutarate + H + Nicotinamide-adenine-dinucleotide-phosphate-reduced + Ammonium  (cyto)
   Genes: PF14_0164

11. aspartate transaminase (ASPTA), EC 2.6.1.1
   2-Oxoglutarate + L-Aspartate ⇌ L-Glutamate + Oxaloacetate  (cyto)
   Genes: PFB0200c

12. Glutamate-cysteine ligase (GLUCYS), EC 6.3.2.2
   ATP + L-Cysteine + L-Glutamate → ADP + gamma-L-Glutamyl-L-cysteine + H + Phosphate  (cyto)
   Genes: PFI0925w

13. GMP synthase (glutamine-hydrolysing) (GMPS2), EC 6.3.5.2
   ATP + L-Glutamine + H2O + Xanthosine-5-phosphate → AMP + L-Glutamate + GMP + 2 H + Diphosphate  (cyto)
   Genes: PF10_0123

14. Carbamoyl-phosphate synthase (glutamine-hydrolysing) (CBPS), EC 6.3.5.5
   2 ATP + L-Glutamine + H2O + Bicarbonate → 2 ADP + Carbamoyl-phosphate + L-Glutamate + 2 H + Phosphate  (cyto)
   Genes: PF13_0044

Genes: PF13_0170, PF14_0334, MAL13P1_281, PF13_0257, PF13_0044, PFI1110w, PF08_0132, PF14_0164, PF14_0286, PF10_0245, PFI0925w, PFB0200c, PF10_0123